One subsystem of bin83.mdl (vicru93/Community-scale-metabolic-modelling-in-AD), a genome-scale metabolic model of an organism or community that the file does not name: 48 reactions and 9 genes.
The model file names no subsystems; reactions are grouped by the subsystem or pathway that their identifiers have in BiGG, VMH, KEGG or MetaCyc, so a group may be only a fragment of its pathway.

reaction | equation | compartment | EC | gene rule | PMID
Lead (Pb+2) ABC transporter | H2O [cytosol] + ATP [cytosol] + Pb [cytosol] -> ADP [cytosol] + Phosphate [cytosol] + H+ [cytosol] + Pb [extracellular space] | several | - | bin83.fa_assembly.RAST.CDS.250 and bin83.fa_assembly.RAST.CDS.249 and bin83.fa_assembly.RAST.CDS.907 | -
oligopeptide-transporting ATPase | H2O [cytosol] + ATP [cytosol] + L-alanylglycine [extracellular space] -> ADP [cytosol] + Phosphate [cytosol] + H+ [cytosol] + L-alanylglycine [cytosol] | several | 3.6.3.23 | bin83.fa_assembly.RAST.CDS.739_mRNA and bin83.fa_assembly.RAST.CDS.739 | -
Dipeptide transport via ABC system (ala-thr) | H2O [cytosol] + ATP [cytosol] + ala-L-Thr-L [extracellular space] -> ADP [cytosol] + Phosphate [cytosol] + H+ [cytosol] + ala-L-Thr-L [cytosol] | several | 3.A.1.5.- | bin83.fa_assembly.RAST.CDS.739_mRNA and bin83.fa_assembly.RAST.CDS.739 | -
Dipeptide transport via ABC system (ala-glu) | H2O [cytosol] + ATP [cytosol] + ala-L-glu-L [extracellular space] -> ADP [cytosol] + Phosphate [cytosol] + H+ [cytosol] + ala-L-glu-L [cytosol] | several | 3.A.1.5.- | bin83.fa_assembly.RAST.CDS.739_mRNA and bin83.fa_assembly.RAST.CDS.739 | -
Copper transport via ABC system | H2O [cytosol] + ATP [cytosol] + Cu2+ [extracellular space] -> ADP [cytosol] + Phosphate [cytosol] + Cu2+ [cytosol] + H+ [cytosol] | several | - | bin83.fa_assembly.RAST.CDS.250 and bin83.fa_assembly.RAST.CDS.249 and bin83.fa_assembly.RAST.CDS.907 | -
oligopeptide-transporting ATPase | H2O [cytosol] + ATP [cytosol] + Gly-Met [extracellular space] -> ADP [cytosol] + Phosphate [cytosol] + H+ [cytosol] + Gly-Met [cytosol] | several | 3.6.3.23 | bin83.fa_assembly.RAST.CDS.739_mRNA and bin83.fa_assembly.RAST.CDS.739 | -
phosphate-transporting ATPase | H2O [cytosol] + ATP [cytosol] + Phosphate [extracellular space] -> ADP [cytosol] + 2 Phosphate [cytosol] + H+ [cytosol] | several | 7.3.2.1, 3.6.3.27 | bin83.fa_assembly.RAST.CDS.90 and bin83.fa_assembly.RAST.CDS.90_mRNA | -
oligopeptide-transporting ATPase | H2O [cytosol] + ATP [cytosol] + ala-L-asp-L [extracellular space] -> ADP [cytosol] + Phosphate [cytosol] + H+ [cytosol] + ala-L-asp-L [cytosol] | several | 3.6.3.23 | bin83.fa_assembly.RAST.CDS.739_mRNA and bin83.fa_assembly.RAST.CDS.739 | -
Gly-Phe ABC transporters | H2O [cytosol] + ATP [cytosol] + Gly-Phe [extracellular space] -> ADP [cytosol] + Phosphate [cytosol] + H+ [cytosol] + Gly-Phe [cytosol] | several | 3.A.1.5.- | bin83.fa_assembly.RAST.CDS.739_mRNA and bin83.fa_assembly.RAST.CDS.739 | -
Gly-Cys ABC transporters | H2O [cytosol] + ATP [cytosol] + Gly-Cys [extracellular space] -> ADP [cytosol] + Phosphate [cytosol] + H+ [cytosol] + Gly-Cys [cytosol] | several | 3.A.1.5.- | bin83.fa_assembly.RAST.CDS.739_mRNA and bin83.fa_assembly.RAST.CDS.739 | -
oligopeptide-transporting ATPase | H2O [cytosol] + ATP [cytosol] + Gly-Gln [extracellular space] -> ADP [cytosol] + Phosphate [cytosol] + H+ [cytosol] + Gly-Gln [cytosol] | several | 3.6.3.23 | bin83.fa_assembly.RAST.CDS.739_mRNA and bin83.fa_assembly.RAST.CDS.739 | -
Gly-Try ABC transporters | H2O [cytosol] + ATP [cytosol] + Gly-Tyr [extracellular space] -> ADP [cytosol] + Phosphate [cytosol] + H+ [cytosol] + Gly-Tyr [cytosol] | several | 3.A.1.5.- | bin83.fa_assembly.RAST.CDS.739_mRNA and bin83.fa_assembly.RAST.CDS.739 | -
oligopeptide-transporting ATPase | H2O [cytosol] + ATP [cytosol] + Ala-Leu [extracellular space] -> ADP [cytosol] + Phosphate [cytosol] + H+ [cytosol] + Ala-Leu [cytosol] | several | 3.6.3.23 | bin83.fa_assembly.RAST.CDS.739_mRNA and bin83.fa_assembly.RAST.CDS.739 | -
oligopeptide-transporting ATPase | H2O [cytosol] + ATP [cytosol] + gly-asp-L [extracellular space] -> ADP [cytosol] + Phosphate [cytosol] + H+ [cytosol] + gly-asp-L [cytosol] | several | 3.6.3.23 | bin83.fa_assembly.RAST.CDS.739_mRNA and bin83.fa_assembly.RAST.CDS.739 | -
Dipeptide transport via ABC system (gly-pro-L) | H2O [cytosol] + ATP [cytosol] + gly-pro-L [extracellular space] -> ADP [cytosol] + Phosphate [cytosol] + H+ [cytosol] + gly-pro-L [cytosol] | several | 3.A.1.5.- | bin83.fa_assembly.RAST.CDS.739_mRNA and bin83.fa_assembly.RAST.CDS.739 | -
Gly-Leu ABC transporters | H2O [cytosol] + ATP [cytosol] + Gly-Leu [extracellular space] -> ADP [cytosol] + Phosphate [cytosol] + H+ [cytosol] + Gly-Leu [cytosol] | several | 3.A.1.5.- | bin83.fa_assembly.RAST.CDS.739_mRNA and bin83.fa_assembly.RAST.CDS.739 | -
Dipeptide transport via ABC system (gly-glu) | H2O [cytosol] + ATP [cytosol] + gly-glu-L [extracellular space] -> ADP [cytosol] + Phosphate [cytosol] + H+ [cytosol] + gly-glu-L [cytosol] | several | - | bin83.fa_assembly.RAST.CDS.739_mRNA and bin83.fa_assembly.RAST.CDS.739 | -
oligopeptide-transporting ATPase | H2O [cytosol] + ATP [cytosol] + Ala-Gln [extracellular space] -> ADP [cytosol] + Phosphate [cytosol] + H+ [cytosol] + Ala-Gln [cytosol] | several | 3.6.3.23 | bin83.fa_assembly.RAST.CDS.739_mRNA and bin83.fa_assembly.RAST.CDS.739 | -
Dipeptide transport via ABC system (met-ala) | H2O [cytosol] + ATP [cytosol] + met-L-ala-L [extracellular space] -> ADP [cytosol] + Phosphate [cytosol] + H+ [cytosol] + met-L-ala-L [cytosol] | several | 3.A.1.5.- | bin83.fa_assembly.RAST.CDS.739_mRNA and bin83.fa_assembly.RAST.CDS.739 | -
Dipeptide transport via ABC system (gly-asn) | H2O [cytosol] + ATP [cytosol] + gly-asn-L [extracellular space] -> ADP [cytosol] + Phosphate [cytosol] + H+ [cytosol] + gly-asn-L [cytosol] | several | 3.A.1.5.- | bin83.fa_assembly.RAST.CDS.739_mRNA and bin83.fa_assembly.RAST.CDS.739 | -
oligopeptide-transporting ATPase | H2O [cytosol] + ATP [cytosol] + Ala-His [extracellular space] -> ADP [cytosol] + Phosphate [cytosol] + H+ [cytosol] + Ala-His [cytosol] | several | 3.6.3.23 | bin83.fa_assembly.RAST.CDS.739_mRNA and bin83.fa_assembly.RAST.CDS.739 | -
Zn2+:proton symport | Zn2+ [extracellular space] + H+ [extracellular space] <-> Zn2+ [cytosol] + H+ [cytosol] | several | - | bin83.fa_assembly.RAST.CDS.467 and bin83.fa_assembly.RAST.CDS.467_mRNA | -
Tetrathionate transport in via proton symport | H+ [extracellular space] + Tetrathionate [extracellular space] <-> H+ [cytosol] + Tetrathionate [cytosol] | several | - | - | -
formate transport in via proton symport | Formate [extracellular space] + H+ [extracellular space] <-> Formate [cytosol] + H+ [cytosol] | several | - | - | -
ATP phosphohydrolase (ferric-ion-transporting) | H2O [cytosol] + ATP [cytosol] + fe3 [extracellular space] -> ADP [cytosol] + Phosphate [cytosol] + H+ [cytosol] + fe3 [cytosol] | several | 3.6.3.30 | - | -
D-lactate transport via proton symport (periplasm) | H+ [extracellular space] + D-Lactate [extracellular space] <-> H+ [cytosol] + D-Lactate [cytosol] | several | - | - | -
nitrite transport in via proton symport, reversible | H+ [extracellular space] + Nitrite [extracellular space] -> H+ [cytosol] + Nitrite [cytosol] | several | - | - | -
Transport of dicarboxylates, extracellular | Fumarate [cytosol] + H+ [cytosol] -> H+ [extracellular space] + Fumarate [extracellular space] | several | 2.A.56.-.- | - | -
4-Hydroxybenzoate transport via proton symport | H+ [extracellular space] + 4-Hydroxybenzoate [extracellular space] -> 4-Hydroxybenzoate [cytosol] + H+ [cytosol] | several | - | - | -
AMP transport in/out via proton symport | AMP [extracellular space] + H+ [extracellular space] -> AMP [cytosol] + H+ [cytosol] | several | - | - | -
Glutathione transport via proton symport | GSH [extracellular space] + H+ [extracellular space] -> GSH [cytosol] + H+ [cytosol] | several | - | - | -
citrate transport in via Co complex | H+ [extracellular space] + Citrate [extracellular space] + Co2+ [extracellular space] -> H+ [cytosol] + Citrate [cytosol] + Co2+ [cytosol] | several | - | - | -
SERt2 | L-Serine [extracellular space] + H+ [extracellular space] -> L-Serine [cytosol] + H+ [cytosol] | several | 2.A.42.-.- | - | -
riboflavin transport in via proton symport | H+ [extracellular space] + Riboflavin [extracellular space] -> H+ [cytosol] + Riboflavin [cytosol] | several | - | - | -
Na+ Glutamine symporter | Na+ [extracellular space] + L-Glutamine [extracellular space] -> Na+ [cytosol] + L-Glutamine [cytosol] | several | - | - | -
chorismate transport in/out via proton symport | H+ [extracellular space] + Chorismate [extracellular space] -> H+ [cytosol] + Chorismate [cytosol] | several | - | - | -
citrate transport in via Mn complex | Mn2+ [extracellular space] + H+ [extracellular space] + Citrate [extracellular space] -> Mn2+ [cytosol] + H+ [cytosol] + Citrate [cytosol] | several | - | - | -
L-Homoserine transport in via proton symport | H+ [extracellular space] + L-Homoserine [extracellular space] -> H+ [cytosol] + L-Homoserine [cytosol] | several | - | - | -
NADH dehydrogenase (ubiquinone-8 & 4 protons) | NAD [cytosol] + 4 H+ [extracellular space] + Ubiquinol-8 [cytosol] -> NADH [cytosol] + 5 H+ [cytosol] + Ubiquinone-8 [cytosol] | several | 1.6.5.3 | - | -
Citrate-Mg2+:H+ symporter | H+ [extracellular space] + Citrate [extracellular space] + Mg [extracellular space] -> H+ [cytosol] + Citrate [cytosol] + Mg [cytosol] | several | - | - | -
monosaccharide-transporting ATPase | H2O [cytosol] + ATP [cytosol] + D-Ribose [extracellular space] -> ADP [cytosol] + Phosphate [cytosol] + H+ [cytosol] + D-Ribose [cytosol] | several | 3.6.3.17 | - | -
rxn11334 | H+ [extracellular space] + Nicotinamide [extracellular space] -> H+ [cytosol] + Nicotinamide [cytosol] | several | - | - | -
citrate-Ca2+:H+ symporter | Ca2+ [extracellular space] + H+ [extracellular space] + Citrate [extracellular space] -> Ca2+ [cytosol] + H+ [cytosol] + Citrate [cytosol] | several | - | - | -
folate transport via proton simport | H+ [extracellular space] + Folate [extracellular space] -> H+ [cytosol] + Folate [cytosol] | several | - | - | -
ATP phosphohydrolase (polar-amino-acid-importing) | H2O [cytosol] + ATP [cytosol] + L-Glutamine [extracellular space] -> ADP [cytosol] + Phosphate [cytosol] + L-Glutamine [cytosol] + H+ [cytosol] | several | 7.4.2.1, 3.6.3.21 | - | -
GMP transport via proton symport | H+ [extracellular space] + GMP [extracellular space] -> H+ [cytosol] + GMP [cytosol] | several | - | - | -
cytochrome oxidase cbb3 (Ubiquinol-8: 2 protons) | cytochrome-cbb-red [cytosol] + 0.5 O2 [cytosol] + 4 H+ [cytosol] -> cytochrome-cbb-ox [cytosol] + H2O [cytosol] + 2 H+ [extracellular space] | several | - | - | -
cytochrome oxidase cbb3 (Ubiquinol-8: 2 protons) | Ubiquinol-8 [cytosol] + cytochrome-cbb-ox [cytosol] -> 2 H+ [extracellular space] + Ubiquinone-8 [cytosol] + cytochrome-cbb-red [cytosol] | several | - | - | -

Genes: bin83.fa_assembly.RAST.CDS.250, bin83.fa_assembly.RAST.CDS.249, bin83.fa_assembly.RAST.CDS.907, bin83.fa_assembly.RAST.CDS.739_mRNA, bin83.fa_assembly.RAST.CDS.739, bin83.fa_assembly.RAST.CDS.90, bin83.fa_assembly.RAST.CDS.90_mRNA, bin83.fa_assembly.RAST.CDS.467, bin83.fa_assembly.RAST.CDS.467_mRNA

Subsystem: Transport